Propanoate metabolism - Streptomyces lydicus 103
KEGG pathway slc00640
Organism: Streptomyces lydicus 103 (Prokaryotes > Bacteria > Actinomycetota > Streptomyces)
Derived from the reference map by orthology, which does not show that the pathway is active here.
Class: Metabolism > Carbohydrate metabolism

[Propanoyl-CoA metabolism, propanoyl-CoA => succinyl-CoA (module M00741, complete in this genome)]
1) Propanoyl-CoA => (S)-Methylmalonyl-CoA. ATP + Propanoyl-CoA + HCO3- <=> ADP + Orthophosphate + (S)-Methylmalonyl-CoA (R01859, EC 6.4.1.3). Catalysed by acetyl-CoA/propionyl-CoA/long-chain acyl-CoA carboxylase, biotin carboxylase, biotin carboxyl carrier protein: SL103_31085; propionyl-CoA/long-chain acyl-CoA carboxylase carboxyl transferase subunit: SL103_31035; acyl-CoA carboxylase epsilon subunit: SL103_31040.
2) (S)-Methylmalonyl-CoA <=> (R)-Methylmalonyl-CoA. (R)-Methylmalonyl-CoA <=> (S)-Methylmalonyl-CoA (R02765, EC 5.1.99.1). Catalysed by methylmalonyl-CoA/ethylmalonyl-CoA epimerase: SL103_28950.
3) (R)-Methylmalonyl-CoA <=> Succinyl-CoA (R00833, EC 5.4.99.2). Catalysed by methylmalonyl-CoA mutase: SL103_23940, SL103_23945; methylmalonyl-CoA mutase, N-terminal domain: SL103_31335.

[Further reactions]
Propenoyl-CoA <=> 3-Hydroxypropionyl-CoA. 3-Hydroxypropionyl-CoA <=> Propenoyl-CoA + H2O (R03045, EC 4.2.1.17). Catalysed by enoyl-CoA hydratase: SL103_28665; 3-hydroxyacyl-CoA dehydrogenase / enoyl-CoA hydratase / 3-hydroxybutyryl-CoA epimerase: SL103_23785.
3-Oxopropanoate => Acetyl-CoA. 3-Oxopropanoate + CoA + NAD+ <=> Acetyl-CoA + CO2 + NADH + H+ (R00705, EC 1.2.1.18, 1.2.1.27). Catalysed by malonate-semialdehyde dehydrogenase (acetylating) / methylmalonate-semialdehyde dehydrogenase: SL103_05615.
3-Oxopropanoate => Acetyl-CoA. 3-Oxopropanoate + CoA + NADP+ <=> Acetyl-CoA + CO2 + NADPH + H+ (R00706, EC 1.2.1.18). Catalysed by malonate-semialdehyde dehydrogenase (acetylating) / methylmalonate-semialdehyde dehydrogenase: SL103_05615.
(Z)-But-2-ene-1,2,3-tricarboxylate <=> (2S,3R)-3-Hydroxybutane-1,2,3-tricarboxylate. (2S,3R)-3-Hydroxybutane-1,2,3-tricarboxylate <=> (Z)-But-2-ene-1,2,3-tricarboxylate + H2O (R04425, EC 4.2.1.99). Catalysed by aconitate hydratase A / 2-methylisocitrate dehydratase: SL103_26240.
Propanoyl-CoA <=> Propionyladenylate. Propionyladenylate + CoA <=> AMP + Propanoyl-CoA (R00926, EC 6.2.1.1). Catalysed by acetyl-CoA synthetase: SL103_17075, SL103_33735.
Propionyladenylate <=> Propanoate. ATP + Propanoate <=> Diphosphate + Propionyladenylate (R01354, EC 6.2.1.1). Catalysed by acetyl-CoA synthetase: SL103_17075, SL103_33735.
Propanoate <=> Propanoyl-CoA. ATP + Propanoate + CoA <=> ADP + Orthophosphate + Propanoyl-CoA (R00920, EC 6.2.1.13). Catalysed by acetate---CoA ligase (ADP-forming): SL103_02640, SL103_18450.
Propanoyl phosphate <=> Propanoyl-CoA. Propanoyl-CoA + Orthophosphate <=> Propanoyl phosphate + CoA (R00921, EC 2.3.1.8). Catalysed by phosphate acetyltransferase: SL103_28810.
Thiamin diphosphate + 2-Oxobutanoate => 2-(alpha-Hydroxypropyl)thiamine diphosphate. 2-Oxobutanoate + Thiamin diphosphate <=> 2-(alpha-Hydroxypropyl)thiamine diphosphate + CO2 (R10996, EC 1.2.4.4). Catalysed by 2-oxoisovalerate dehydrogenase E1 component subunit alpha: SL103_00265, SL103_00335; 2-oxoisovalerate dehydrogenase E1 component subunit beta: SL103_00270, SL103_00340.
2-(alpha-Hydroxypropyl)thiamine diphosphate + Enzyme N6-(lipoyl)lysine <=> Enzyme N6-(S-propyldihydrolipoyl)lysine + Thiamin diphosphate (R10997, EC 1.2.4.4). Catalysed by 2-oxoisovalerate dehydrogenase E1 component subunit alpha: SL103_00265, SL103_00335; 2-oxoisovalerate dehydrogenase E1 component subunit beta: SL103_00270, SL103_00340.
Enzyme N6-(S-propyldihydrolipoyl)lysine => Enzyme N6-(dihydrolipoyl)lysine + Propanoyl-CoA. Propanoyl-CoA + Enzyme N6-(dihydrolipoyl)lysine <=> CoA + Enzyme N6-(S-propyldihydrolipoyl)lysine (R10998, EC 2.3.1.168). Catalysed by 2-oxoisovalerate dehydrogenase E2 component (dihydrolipoyl transacylase): SL103_00275, SL103_00345.
Enzyme N6-(dihydrolipoyl)lysine => Enzyme N6-(lipoyl)lysine. Enzyme N6-(dihydrolipoyl)lysine + NAD+ <=> Enzyme N6-(lipoyl)lysine + NADH + H+ (R07618, EC 1.8.1.4). Catalysed by dihydrolipoyl dehydrogenase: SL103_08380.
Propanoate <=> Propanoyl phosphate. ATP + Propanoate <=> ADP + Propanoyl phosphate (R01353, EC 2.7.2.1). Catalysed by acetate kinase: SL103_28815.
beta-Alanine <=> 3-Oxopropanoate. beta-Alanine + 2-Oxoglutarate <=> 3-Oxopropanoate + L-Glutamate (R00908, EC 2.6.1.19). Catalysed by 4-aminobutyrate aminotransferase: SL103_24485; 4-aminobutyrate aminotransferase / (S)-3-amino-2-methylpropionate transaminase / 5-aminovalerate transaminase: SL103_27650.
Acetyl-CoA => Malonyl-CoA. ATP + Acetyl-CoA + HCO3- <=> ADP + Orthophosphate + Malonyl-CoA (R00742, EC 6.4.1.2). Catalysed by acetyl-CoA/propionyl-CoA/long-chain acyl-CoA carboxylase, biotin carboxylase, biotin carboxyl carrier protein: SL103_31085.
(S)-Methylmalonate semialdehyde => Propanoyl-CoA. (S)-Methylmalonate semialdehyde + CoA + NAD+ <=> Propanoyl-CoA + CO2 + NADH + H+ (R00935, EC 1.2.1.27). Catalysed by malonate-semialdehyde dehydrogenase (acetylating) / methylmalonate-semialdehyde dehydrogenase: SL103_05615.
Succinate <=> Succinyl-CoA. ATP + Succinate + CoA <=> ADP + Orthophosphate + Succinyl-CoA (R00405, EC 6.2.1.5). Catalysed by succinyl-CoA synthetase alpha subunit: SL103_31670; succinyl-CoA synthetase beta subunit: SL103_31675.

[Compounds on the reference map, across all species]
Acetyl-CoA; Oxaloacetate; Succinate; Thiamin diphosphate; Malonyl-CoA; Succinyl-CoA; beta-Alanine; Propanoyl-CoA; 2-Oxobutanoate; Glycerone phosphate; Propanoate; (S)-Lactate; 3-Oxopropanoate; (S)-Lactaldehyde; Propanal; Acrylic acid; Methylglyoxal; Propane-1,2-diol; (S)-Methylmalonyl-CoA; Propynoate; Lactoyl-CoA; Propenoyl-CoA; 3-Hydroxypropanoate; (R)-Methylmalonyl-CoA; Methylmalonate; 2-Methylcitrate; beta-Alanyl-CoA; Propanoyl phosphate; (Z)-But-2-ene-1,2,3-tricarboxylate; (2S,3R)-3-Hydroxybutane-1,2,3-tricarboxylate; Hydroxyacetone; 3-Hydroxypropionyl-CoA; Propane-1-ol; Propionyladenylate; 2-Hydroxybutanoic acid; 3-Oxopropionyl-CoA; (S)-Methylmalonate semialdehyde; Enzyme N6-(lipoyl)lysine; Enzyme N6-(dihydrolipoyl)lysine; 2-(alpha-Hydroxypropyl)thiamine diphosphate; Enzyme N6-(S-propyldihydrolipoyl)lysine; 2-Methyl-trans-aconitate

[Modules complete in this genome]
Propanoyl-CoA metabolism, propanoyl-CoA => succinyl-CoA (M00741)

[Related pathways]
Glycolysis / Gluconeogenesis; Citrate cycle (TCA cycle); Glycine, serine and threonine metabolism; Cysteine and methionine metabolism; Valine, leucine and isoleucine degradation; beta-Alanine metabolism; Pyruvate metabolism; C5-Branched dibasic acid metabolism; Pantothenate and CoA biosynthesis
